reduced_model_S40 (LewisLabUCSD/iCHO3K): TRANSPORT, LYSOSOMAL
Organism: an organism or community that the file does not name
70 reactions and 36 genes.

reaction | equation | compartment | EC | gene rule | PMID
7-glutamyl-10FTHF transport, lysosomal | 10-formyltetrahydrofolate-[glu](7) [cytosol] -> 10-formyltetrahydrofolate-[glu](7) [lysosome] | several | - | - | -
10-Formyltetrahydrofolate lysosomal transport via diffusion | 10-formyltetrahydrofolate [cytosol] <-> 10-formyltetrahydrofolate [lysosome] | several | - | - | -
7-glutamyl-DHF transport, lysosomal | heptaglutamyl folate (dhf) [cytosol] -> heptaglutamyl folate (dhf) [lysosome] | several | - | - | -
7-glutamyl-THF transport, lysosomal | heptaglutamyl folate (thf) [cytosol] -> heptaglutamyl folate (thf) [lysosome] | several | - | - | -
acgagbside hs intracellular transport | alpha galnac globoside [cytosol] <-> alpha galnac globoside [lysosome] | several | - | - | -
N-acetyl-galactosamine lysosomal efflux | n-acetyl-d-galactosamine [lysosome] -> n-acetyl-d-galactosamine [cytosol] | several | - | - | -
N-acetyl-glucosamine lysosomal efflux | n-acetyl-d-glucosamine [lysosome] <-> n-acetyl-d-glucosamine [cytosol] | several | - | - | -
N-acetylneuraminate transport into lysososme | proton [cytosol] + n-acetylneuraminate [cytosol] <-> proton [lysosome] + n-acetylneuraminate [lysosome] | several | - | Slc17a5 | -
adenosine facilated transport from lysosome | adenosine [lysosome] <-> adenosine [cytosol] | several | - | Slc29a3 | -
V-type ATPase, H+ transporting, lysosomal | atp c10h12n5o13p3 [cytosol] + 3 proton [cytosol] + h2o [cytosol] -> phosphate [cytosol] + adp c10h12n5o10p2 [cytosol] + 4 proton [lysosome] | several | 3.6.3.14 | ((Atp6v0a4 and Atp6v0b and Atp6v0c and Atp6v0e1 and Atp6v0d2) or (Atp6v0a4 and Atp6v0b and Atp6v0c and Atp6v0e1 and Atp6v0d1) or (Atp6v0b and Atp6v0c and Atp6v0e1 and Atp6v0a1 and Atp6v0d2) or (Atp6v0b and Atp6v0c and Atp6v0e1 and Atp6v0a1 and Atp6v0d1) or (Atp6v0b and Atp6v0c and Atp6v0e1 and Atp6v0a4 and Atp6v0d2) or (Atp6v0b and Atp6v0c and Atp6v0e1 and Tcirg1 and Atp6v0d1) or (Atp6v0b and Atp6v0c and Atp6v0e1 and Atp6v0d2 and Atp6v0a4) or (Atp6v0b and Atp6v0c and Atp6v0e1 and Atp6v0d1 and Atp6v0a2) or (Atp6v0b and Atp6v0c and Atp6v0e1 and Tcirg1 and Atp6v0d2) or (Atp6v0b and Atp6v0c and Atp6v0e1 and Atp6v0a4 and Atp6v0d1) or (Atp6v0b and Atp6v0c and Atp6v0e1 and Atp6v0d2 and Atp6v0a2) or (Atp6v0b and Atp6v0c and Atp6v0e1 and Atp6v0d1 and Atp6v0a4) or (Atp6v0b and Atp6v0c and Atp6v0e1 and Tcirg1 and Atp6v0d2) or (Atp6v0b and Atp6v0c and Atp6v0e1 and Tcirg1 and Atp6v0d1)) and ((Atp6v1d and Atp6v1f and Atp6v1e1 and Atp6v1c2 and Atp6v1a and Atp6v1h and Atp6v1g1 and Atp6v1b2) or (Atp6v1d and Atp6v1f and Atp6v1g3 and Atp6v1c2 and Atp6v1b1 and Atp6v1e2 and Atp6v1h and Atp6v1a) or (Atp6v1d and Atp6v1h and Atp6v1f and Atp6v1g2 and Atp6v1e2 and Atp6v1a and Atp6v1b2 and Atp6v1c1) or (Atp6v1d and Atp6v1f and Atp6v1c2 and Atp6v1g2 and Atp6v1a and Atp6v1e2 and Atp6v1h and Atp6v1b2) or (Atp6v1d and Atp6v1f and Atp6v1g2 and Atp6v1h and Atp6v1e1 and Atp6v1c1 and Atp6v1a and Atp6v1b2) or (Atp6v1d and Atp6v1h and Atp6v1f and Atp6v1g2 and Atp6v1e1 and Atp6v1a and Atp6v1c1 and Atp6v1b2) or (Atp6v1d and Atp6v1h and Atp6v1f and Atp6v1g3 and Atp6v1e1 and Atp6v1b1 and Atp6v1a and Atp6v1c1) or (Atp6v1d and Atp6v1f and Atp6v1c2 and Atp6v1e2 and Atp6v1g3 and Atp6v1h and Atp6v1a and Atp6v1b2) or (Atp6v1d and Atp6v1f and Atp6v1g3 and Atp6v1e1 and Atp6v1b1 and Atp6v1a and Atp6v1h and Atp6v1c1) or (Atp6v1d and Atp6v1f and Atp6v1h and Atp6v1e1 and Atp6v1c2 and Atp6v1g2 and Atp6v1b1 and Atp6v1a) or (Atp6v1d and Atp6v1f and Atp6v1g2 and Atp6v1c1 and Atp6v1a and Atp6v1e2 and Atp6v1h and Atp6v1b2) or (Atp6v1d and Atp6v1h and Atp6v1f and Atp6v1a and Atp6v1e2 and Atp6v1g1 and Atp6v1c1 and Atp6v1b2) or (Atp6v1d and Atp6v1h and Atp6v1f and Atp6v1g2 and Atp6v1c2 and Atp6v1b1 and Atp6v1e2 and Atp6v1a) or (Atp6v1d and Atp6v1f and Atp6v1g2 and Atp6v1b1 and Atp6v1e1 and Atp6v1c1 and Atp6v1a and Atp6v1h) or (Atp6v1d and Atp6v1f and Atp6v1e2 and Atp6v1g3 and Atp6v1h and Atp6v1a and Atp6v1b2 and Atp6v1c1) or (Atp6v1d and Atp6v1h and Atp6v1f and Atp6v1g2 and Atp6v1e2 and Atp6v1c1 and Atp6v1a and Atp6v1b2) or (Atp6v1d and Atp6v1f and Atp6v1h and Atp6v1e1 and Atp6v1b1 and Atp6v1a and Atp6v1g3 and Atp6v1c1) or (Atp6v1d and Atp6v1h and Atp6v1f and Atp6v1g2 and Atp6v1e1 and Atp6v1c1 and Atp6v1b1 and Atp6v1a) or (Atp6v1d and Atp6v1f and Atp6v1e1 and Atp6v1a and Atp6v1h and Atp6v1g3 and Atp6v1c1 and Atp6v1b2) or (Atp6v1d and Atp6v1h and Atp6v1f and Atp6v1g2 and Atp6v1b1 and Atp6v1e2 and Atp6v1c1 and Atp6v1a) or (Atp6v1d and Atp6v1f and Atp6v1g2 and Atp6v1e2 and Atp6v1h and Atp6v1a and Atp6v1b2 and Atp6v1c1) or (Atp6v1d and Atp6v1h and Atp6v1f and Atp6v1b1 and Atp6v1a and Atp6v1e2 and Atp6v1g1 and Atp6v1c1) or (Atp6v1d and Atp6v1h and Atp6v1f and Atp6v1g2 and Atp6v1b1 and Atp6v1e2 and Atp6v1c1 and Atp6v1a) or (Atp6v1d and Atp6v1f and Atp6v1g3 and Atp6v1c2 and Atp6v1b1 and Atp6v1a and Atp6v1e2 and Atp6v1h) or (Atp6v1d and Atp6v1f and Atp6v1c2 and Atp6v1b1 and Atp6v1e2 and Atp6v1g3 and Atp6v1h and Atp6v1a) or (Atp6v1d and Atp6v1f and Atp6v1g2 and Atp6v1b1 and Atp6v1h and Atp6v1e1 and Atp6v1a and Atp6v1c1) or (Atp6v1d and Atp6v1h and Atp6v1f and Atp6v1g3 and Atp6v1e1 and Atp6v1c1 and Atp6v1a and Atp6v1b2) or (Atp6v1d and Atp6v1h and Atp6v1f and Atp6v1g3 and Atp6v1e2 and Atp6v1a and Atp6v1b2 and Atp6v1c1) or (Atp6v1d and Atp6v1f and Atp6v1g3 and Atp6v1e1 and Atp6v1a and Atp6v1h and Atp6v1c1 and Atp6v1b2) or (Atp6v1d and Atp6v1h and Atp6v1f and Atp6v1b1 and Atp6v1e2 and Atp6v1g3 and Atp6v1c1 and Atp6v1a) or (Atp6v1d and Atp6v1f and Atp6v1e2 and Atp6v1g3 and Atp6v1h and Atp6v1c1 and Atp6v1a and Atp6v1b2) or (Atp6v1d and Atp6v1f and Atp6v1c2 and Atp6v1g2 and Atp6v1b1 and Atp6v1e2 and Atp6v1h and Atp6v1a) or (Atp6v1d and Atp6v1h and Atp6v1f and Atp6v1g3 and Atp6v1e1 and Atp6v1c2 and Atp6v1a and Atp6v1b2) or (Atp6v1d and Atp6v1h and Atp6v1f and Atp6v1c2 and Atp6v1a and Atp6v1e2 and Atp6v1g1 and Atp6v1b2) or (Atp6v1d and Atp6v1f and Atp6v1c1 and Atp6v1g2 and Atp6v1a and Atp6v1e2 and Atp6v1h and Atp6v1b2) or (Atp6v1d and Atp6v1f and Atp6v1g3 and Atp6v1b1 and Atp6v1e2 and Atp6v1h and Atp6v1c1 and Atp6v1a) or (Atp6v1d and Atp6v1h and Atp6v1f and Atp6v1e1 and Atp6v1g2 and Atp6v1b1 and Atp6v1a and Atp6v1c1) or (Atp6v1d and Atp6v1f and Atp6v1h and Atp6v1g3 and Atp6v1e1 and Atp6v1c2 and Atp6v1a and Atp6v1b2) or (Atp6v1d and Atp6v1h and Atp6v1f and Atp6v1e1 and Atp6v1c1 and Atp6v1a and Atp6v1g3 and Atp6v1b2) or (Atp6v1d and Atp6v1h and Atp6v1f and Atp6v1g2 and Atp6v1e2 and Atp6v1c1 and Atp6v1a and Atp6v1b2) or (Atp6v1d and Atp6v1f and Atp6v1g2 and Atp6v1h and Atp6v1e1 and Atp6v1a and Atp6v1b2 and Atp6v1c1) or (Atp6v1d and Atp6v1f and Atp6v1g2 and Atp6v1e1 and Atp6v1c1 and Atp6v1a and Atp6v1h and Atp6v1b2) or (Atp6v1d and Atp6v1f and Atp6v1g2 and Atp6v1e2 and Atp6v1h and Atp6v1a and Atp6v1b2 and Atp6v1c1) or (Atp6v1d and Atp6v1f and Atp6v1g3 and Atp6v1e1 and Atp6v1c1 and Atp6v1a and Atp6v1h and Atp6v1b2) or (Atp6v1d and Atp6v1f and Atp6v1g3 and Atp6v1e2 and Atp6v1h and Atp6v1c1 and Atp6v1a and Atp6v1b2) or (Atp6v1d and Atp6v1f and Atp6v1e1 and Atp6v1c1 and Atp6v1a and Atp6v1h and Atp6v1g1 and Atp6v1b2) or (Atp6v1d and Atp6v1f and Atp6v1g2 and Atp6v1b1 and Atp6v1h and Atp6v1e1 and Atp6v1c1 and Atp6v1a) or (Atp6v1d and Atp6v1f and Atp6v1e1 and Atp6v1c2 and Atp6v1a and Atp6v1h and Atp6v1g3 and Atp6v1b2) or (Atp6v1d and Atp6v1h and Atp6v1f and Atp6v1e1 and Atp6v1c2 and Atp6v1a and Atp6v1g1 and Atp6v1b2) or (Atp6v1d and Atp6v1f and Atp6v1g3 and Atp6v1b1 and Atp6v1e2 and Atp6v1h and Atp6v1a and Atp6v1c1) or (Atp6v1d and Atp6v1f and Atp6v1h and Atp6v1g3 and Atp6v1e1 and Atp6v1b1 and Atp6v1a and Atp6v1c1) or (Atp6v1d and Atp6v1f and Atp6v1h and Atp6v1e1 and Atp6v1a and Atp6v1g3 and Atp6v1c1 and Atp6v1b2) or (Atp6v1d and Atp6v1f and Atp6v1a and Atp6v1e2 and Atp6v1h and Atp6v1g1 and Atp6v1c1 and Atp6v1b2) or (Atp6v1d and Atp6v1f and Atp6v1g2 and Atp6v1b1 and Atp6v1e2 and Atp6v1h and Atp6v1c1 and Atp6v1a) or (Atp6v1d and Atp6v1f and Atp6v1h and Atp6v1g3 and Atp6v1e1 and Atp6v1c1 and Atp6v1b1 and Atp6v1a) or (Atp6v1d and Atp6v1h and Atp6v1f and Atp6v1e1 and Atp6v1c2 and Atp6v1g2 and Atp6v1a and Atp6v1b2) or (Atp6v1d and Atp6v1f and Atp6v1g2 and Atp6v1b1 and Atp6v1h and Atp6v1e1 and Atp6v1a and Atp6v1c1) or (Atp6v1d and Atp6v1f and Atp6v1c2 and Atp6v1a and Atp6v1e2 and Atp6v1h and Atp6v1g1 and Atp6v1b2) or (Atp6v1d and Atp6v1h and Atp6v1f and Atp6v1e1 and Atp6v1c1 and Atp6v1a and Atp6v1g1 and Atp6v1b2) or (Atp6v1d and Atp6v1h and Atp6v1f and Atp6v1b1 and Atp6v1g3 and Atp6v1e1 and Atp6v1c1 and Atp6v1a) or (Atp6v1d and Atp6v1h and Atp6v1f and Atp6v1c1 and Atp6v1b1 and Atp6v1a and Atp6v1e2 and Atp6v1g1) or (Atp6v1d and Atp6v1f and Atp6v1e1 and Atp6v1c2 and Atp6v1b1 and Atp6v1a and Atp6v1h and Atp6v1g3) or (Atp6v1d and Atp6v1h and Atp6v1f and Atp6v1g2 and Atp6v1b1 and Atp6v1e2 and Atp6v1a and Atp6v1c1) or (Atp6v1d and Atp6v1h and Atp6v1f and Atp6v1c2 and Atp6v1b1 and Atp6v1a and Atp6v1e2 and Atp6v1g1) or (Atp6v1d and Atp6v1f and Atp6v1h and Atp6v1e1 and Atp6v1c2 and Atp6v1a and Atp6v1g3 and Atp6v1b2) or (Atp6v1d and Atp6v1f and Atp6v1c2 and Atp6v1a and Atp6v1e2 and Atp6v1h and Atp6v1g3 and Atp6v1b2) or (Atp6v1d and Atp6v1f and Atp6v1g2 and Atp6v1h and Atp6v1e1 and Atp6v1a and Atp6v1b2 and Atp6v1c1) or (Atp6v1d and Atp6v1f and Atp6v1g2 and Atp6v1h and Atp6v1e1 and Atp6v1c2 and Atp6v1a and Atp6v1b2) or (Atp6v1d and Atp6v1f and Atp6v1g3 and Atp6v1c2 and Atp6v1a and Atp6v1e2 and Atp6v1h and Atp6v1b2) or (Atp6v1d and Atp6v1f and Atp6v1e1 and Atp6v1c1 and Atp6v1a and Atp6v1h and Atp6v1g3 and Atp6v1b2) or (Atp6v1d and Atp6v1h and Atp6v1f and Atp6v1g3 and Atp6v1b1 and Atp6v1e2 and Atp6v1c1 and Atp6v1a) or (Atp6v1d and Atp6v1f and Atp6v1h and Atp6v1c2 and Atp6v1b1 and Atp6v1a and Atp6v1e2 and Atp6v1g1) or (Atp6v1d and Atp6v1h and Atp6v1f and Atp6v1e2 and Atp6v1g3 and Atp6v1a and Atp6v1b2 and Atp6v1c1) or (Atp6v1d and Atp6v1h and Atp6v1f and Atp6v1c2 and Atp6v1e2 and Atp6v1g3 and Atp6v1a and Atp6v1b2) or (Atp6v1d and Atp6v1f and Atp6v1b1 and Atp6v1g1 and Atp6v1h and Atp6v1e1 and Atp6v1c1 and Atp6v1a) or (Atp6v1d and Atp6v1h and Atp6v1f and Atp6v1e1 and Atp6v1c1 and Atp6v1b1 and Atp6v1a and Atp6v1g1) or (Atp6v1d and Atp6v1f and Atp6v1g2 and Atp6v1b1 and Atp6v1a and Atp6v1e2 and Atp6v1h and Atp6v1c1) or (Atp6v1d and Atp6v1f and Atp6v1h and Atp6v1g3 and Atp6v1e1 and Atp6v1c2 and Atp6v1b1 and Atp6v1a) or (Atp6v1d and Atp6v1f and Atp6v1b1 and Atp6v1g1 and Atp6v1h and Atp6v1e1 and Atp6v1a and Atp6v1c1) or (Atp6v1d and Atp6v1f and Atp6v1g1 and Atp6v1h and Atp6v1e1 and Atp6v1a and Atp6v1b2 and Atp6v1c1) or (Atp6v1d and Atp6v1f and Atp6v1e1 and Atp6v1c2 and Atp6v1b1 and Atp6v1a and Atp6v1h and Atp6v1g1) or (Atp6v1d and Atp6v1h and Atp6v1f and Atp6v1g2 and Atp6v1c2 and Atp6v1e2 and Atp6v1a and Atp6v1b2) or (Atp6v1d and Atp6v1f and Atp6v1e1 and Atp6v1c2 and Atp6v1g2 and Atp6v1b1 and Atp6v1a and Atp6v1h) or (Atp6v1d and Atp6v1f and Atp6v1b1 and Atp6v1e2 and Atp6v1g3 and Atp6v1h and Atp6v1a and Atp6v1c1) or (Atp6v1d and Atp6v1f and Atp6v1b1 and Atp6v1g3 and Atp6v1e1 and Atp6v1c1 and Atp6v1a and Atp6v1h) or (Atp6v1d and Atp6v1h and Atp6v1f and Atp6v1g3 and Atp6v1c2 and Atp6v1b1 and Atp6v1e2 and Atp6v1a) or (Atp6v1d and Atp6v1h and Atp6v1f and Atp6v1e1 and Atp6v1b1 and Atp6v1a and Atp6v1g3 and Atp6v1c1) or (Atp6v1d and Atp6v1h and Atp6v1f and Atp6v1g3 and Atp6v1e2 and Atp6v1c1 and Atp6v1a and Atp6v1b2) or (Atp6v1d and Atp6v1f and Atp6v1e1 and Atp6v1b1 and Atp6v1a and Atp6v1h and Atp6v1g1 and Atp6v1c1) or (Atp6v1d and Atp6v1f and Atp6v1g2 and Atp6v1c2 and Atp6v1b1 and Atp6v1e2 and Atp6v1h and Atp6v1a) or (Atp6v1d and Atp6v1f and Atp6v1h and Atp6v1e1 and Atp6v1c1 and Atp6v1a and Atp6v1g3 and Atp6v1b2) or (Atp6v1d and Atp6v1f and Atp6v1c2 and Atp6v1g2 and Atp6v1e2 and Atp6v1h and Atp6v1a and Atp6v1b2) or (Atp6v1d and Atp6v1f and Atp6v1g2 and Atp6v1b1 and Atp6v1e2 and Atp6v1h and Atp6v1a and Atp6v1c1) or (Atp6v1d and Atp6v1h and Atp6v1f and Atp6v1e1 and Atp6v1a and Atp6v1g1 and Atp6v1c1 and Atp6v1b2) or (Atp6v1d and Atp6v1f and Atp6v1g2 and Atp6v1b1 and Atp6v1a and Atp6v1e2 and Atp6v1h and Atp6v1c1) or (Atp6v1d and Atp6v1f and Atp6v1g2 and Atp6v1b1 and Atp6v1h and Atp6v1e1 and Atp6v1c1 and Atp6v1a) or (Atp6v1d and Atp6v1h and Atp6v1f and Atp6v1g2 and Atp6v1e1 and Atp6v1c1 and Atp6v1a and Atp6v1b2) or (Atp6v1d and Atp6v1f and Atp6v1g2 and Atp6v1h and Atp6v1e1 and Atp6v1c1 and Atp6v1a and Atp6v1b2) or (Atp6v1d and Atp6v1f and Atp6v1g3 and Atp6v1c1 and Atp6v1a and Atp6v1e2 and Atp6v1h and Atp6v1b2) or (Atp6v1d and Atp6v1h and Atp6v1f and Atp6v1g3 and Atp6v1e1 and Atp6v1a and Atp6v1c1 and Atp6v1b2) or (Atp6v1d and Atp6v1f and Atp6v1g2 and Atp6v1c2 and Atp6v1a and Atp6v1e2 and Atp6v1h and Atp6v1b2) or (Atp6v1d and Atp6v1f and Atp6v1g3 and Atp6v1e2 and Atp6v1h and Atp6v1a and Atp6v1b2 and Atp6v1c1) or (Atp6v1d and Atp6v1f and Atp6v1g2 and Atp6v1e1 and Atp6v1a and Atp6v1h and Atp6v1b2 and Atp6v1c1) or (Atp6v1d and Atp6v1f and Atp6v1g2 and Atp6v1b1 and Atp6v1e1 and Atp6v1a and Atp6v1h and Atp6v1c1) or (Atp6v1d and Atp6v1f and Atp6v1h and Atp6v1c2 and Atp6v1a and Atp6v1e2 and Atp6v1g1 and Atp6v1b2) or (Atp6v1d and Atp6v1f and Atp6v1g3 and Atp6v1c1 and Atp6v1b1 and Atp6v1a and Atp6v1e2 and Atp6v1h) or (Atp6v1d and Atp6v1h and Atp6v1f and Atp6v1g2 and Atp6v1b1 and Atp6v1e2 and Atp6v1a and Atp6v1c1) or (Atp6v1d and Atp6v1f and Atp6v1g3 and Atp6v1a and Atp6v1e2 and Atp6v1h and Atp6v1c1 and Atp6v1b2) or (Atp6v1d and Atp6v1f and Atp6v1g3 and Atp6v1e1 and Atp6v1c1 and Atp6v1b1 and Atp6v1a and Atp6v1h) or (Atp6v1d and Atp6v1h and Atp6v1f and Atp6v1g3 and Atp6v1e1 and Atp6v1c2 and Atp6v1b1 and Atp6v1a) or (Atp6v1d and Atp6v1f and Atp6v1h and Atp6v1g3 and Atp6v1e1 and Atp6v1a and Atp6v1c1 and Atp6v1b2) or (Atp6v1d and Atp6v1h and Atp6v1f and Atp6v1g2 and Atp6v1e2 and Atp6v1a and Atp6v1b2 and Atp6v1c1) or (Atp6v1d and Atp6v1f and Atp6v1h and Atp6v1b1 and Atp6v1a and Atp6v1e2 and Atp6v1g1 and Atp6v1c1) or (Atp6v1d and Atp6v1f and Atp6v1h and Atp6v1g3 and Atp6v1e1 and Atp6v1c1 and Atp6v1a and Atp6v1b2) or (Atp6v1d and Atp6v1f and Atp6v1e1 and Atp6v1c2 and Atp6v1g2 and Atp6v1a and Atp6v1h and Atp6v1b2) or (Atp6v1d and Atp6v1f and Atp6v1c1 and Atp6v1g2 and Atp6v1b1 and Atp6v1a and Atp6v1e2 and Atp6v1h) or (Atp6v1d and Atp6v1h and Atp6v1f and Atp6v1g3 and Atp6v1c2 and Atp6v1e2 and Atp6v1a and Atp6v1b2) or (Atp6v1d and Atp6v1f and Atp6v1h and Atp6v1e1 and Atp6v1c2 and Atp6v1b1 and Atp6v1a and Atp6v1g3) or (Atp6v1d and Atp6v1h and Atp6v1f and Atp6v1e1 and Atp6v1c2 and Atp6v1b1 and Atp6v1a and Atp6v1g1) or (Atp6v1d and Atp6v1f and Atp6v1c1 and Atp6v1a and Atp6v1e2 and Atp6v1h and Atp6v1g3 and Atp6v1b2) or (Atp6v1d and Atp6v1f and Atp6v1e1 and Atp6v1a and Atp6v1h and Atp6v1g1 and Atp6v1c1 and Atp6v1b2) or (Atp6v1d and Atp6v1h and Atp6v1f and Atp6v1g2 and Atp6v1e1 and Atp6v1b1 and Atp6v1a and Atp6v1c1) or (Atp6v1d and Atp6v1f and Atp6v1g2 and Atp6v1h and Atp6v1e1 and Atp6v1c2 and Atp6v1b1 and Atp6v1a) or (Atp6v1d and Atp6v1f and Atp6v1c1 and Atp6v1a and Atp6v1e2 and Atp6v1h and Atp6v1g1 and Atp6v1b2) or (Atp6v1d and Atp6v1f and Atp6v1b1 and Atp6v1a and Atp6v1e2 and Atp6v1h and Atp6v1g1 and Atp6v1c1) or (Atp6v1d and Atp6v1f and Atp6v1g2 and Atp6v1e2 and Atp6v1h and Atp6v1c1 and Atp6v1a and Atp6v1b2) or (Atp6v1d and Atp6v1h and Atp6v1f and Atp6v1e1 and Atp6v1c2 and Atp6v1g2 and Atp6v1b1 and Atp6v1a) or (Atp6v1d and Atp6v1h and Atp6v1f and Atp6v1e2 and Atp6v1g3 and Atp6v1c1 and Atp6v1a and Atp6v1b2) or (Atp6v1d and Atp6v1f and Atp6v1e1 and Atp6v1b1 and Atp6v1a and Atp6v1h and Atp6v1g3 and Atp6v1c1) or (Atp6v1d and Atp6v1h and Atp6v1f and Atp6v1c1 and Atp6v1a and Atp6v1e2 and Atp6v1g1 and Atp6v1b2) or (Atp6v1d and Atp6v1f and Atp6v1g2 and Atp6v1e1 and Atp6v1c1 and Atp6v1a and Atp6v1h and Atp6v1b2) or (Atp6v1d and Atp6v1f and Atp6v1g1 and Atp6v1h and Atp6v1e1 and Atp6v1c1 and Atp6v1a and Atp6v1b2) or (Atp6v1d and Atp6v1h and Atp6v1f and Atp6v1e1 and Atp6v1c1 and Atp6v1g2 and Atp6v1b1 and Atp6v1a) or (Atp6v1d and Atp6v1f and Atp6v1g3 and Atp6v1b1 and Atp6v1a and Atp6v1e2 and Atp6v1h and Atp6v1c1) or (Atp6v1d and Atp6v1f and Atp6v1g3 and Atp6v1e1 and Atp6v1c2 and Atp6v1a and Atp6v1h and Atp6v1b2) or (Atp6v1d and Atp6v1f and Atp6v1g2 and Atp6v1a and Atp6v1e2 and Atp6v1h and Atp6v1c1 and Atp6v1b2) or (Atp6v1d and Atp6v1f and Atp6v1g2 and Atp6v1c2 and Atp6v1e2 and Atp6v1h and Atp6v1a and Atp6v1b2) or (Atp6v1d and Atp6v1f and Atp6v1h and Atp6v1c1 and Atp6v1b1 and Atp6v1a and Atp6v1e2 and Atp6v1g1) or (Atp6v1d and Atp6v1h and Atp6v1f and Atp6v1e1 and Atp6v1c2 and Atp6v1a and Atp6v1g3 and Atp6v1b2) or (Atp6v1d and Atp6v1h and Atp6v1f and Atp6v1c2 and Atp6v1g2 and Atp6v1b1 and Atp6v1e2 and Atp6v1a) or (Atp6v1d and Atp6v1f and Atp6v1g2 and Atp6v1e1 and Atp6v1a and Atp6v1h and Atp6v1b2 and Atp6v1c1) or (Atp6v1d and Atp6v1f and Atp6v1g2 and Atp6v1c2 and Atp6v1b1 and Atp6v1a and Atp6v1e2 and Atp6v1h) or (Atp6v1d and Atp6v1f and Atp6v1h and Atp6v1e1 and Atp6v1c2 and Atp6v1a and Atp6v1g1 and Atp6v1b2) or (Atp6v1d and Atp6v1f and Atp6v1c2 and Atp6v1g2 and Atp6v1b1 and Atp6v1a and Atp6v1e2 and Atp6v1h) or (Atp6v1d and Atp6v1h and Atp6v1f and Atp6v1c2 and Atp6v1g2 and Atp6v1e2 and Atp6v1a and Atp6v1b2) or (Atp6v1d and Atp6v1f and Atp6v1b1 and Atp6v1e2 and Atp6v1g3 and Atp6v1h and Atp6v1c1 and Atp6v1a) or (Atp6v1d and Atp6v1f and Atp6v1h and Atp6v1e1 and Atp6v1c2 and Atp6v1g2 and Atp6v1a and Atp6v1b2) or (Atp6v1d and Atp6v1f and Atp6v1g2 and Atp6v1e1 and Atp6v1c2 and Atp6v1b1 and Atp6v1a and Atp6v1h) or (Atp6v1d and Atp6v1h and Atp6v1f and Atp6v1e1 and Atp6v1c1 and Atp6v1g2 and Atp6v1a and Atp6v1b2) or (Atp6v1d and Atp6v1f and Atp6v1h and Atp6v1a and Atp6v1e2 and Atp6v1g1 and Atp6v1c1 and Atp6v1b2) or (Atp6v1d and Atp6v1f and Atp6v1g2 and Atp6v1e2 and Atp6v1h and Atp6v1c1 and Atp6v1a and Atp6v1b2) or (Atp6v1d and Atp6v1f and Atp6v1g2 and Atp6v1b1 and Atp6v1e2 and Atp6v1h and Atp6v1a and Atp6v1c1) or (Atp6v1d and Atp6v1f and Atp6v1g2 and Atp6v1b1 and Atp6v1e2 and Atp6v1h and Atp6v1c1 and Atp6v1a) or (Atp6v1d and Atp6v1f and Atp6v1c1 and Atp6v1b1 and Atp6v1a and Atp6v1e2 and Atp6v1h and Atp6v1g3) or (Atp6v1d and Atp6v1f and Atp6v1g2 and Atp6v1e1 and Atp6v1c2 and Atp6v1a and Atp6v1h and Atp6v1b2) or (Atp6v1d and Atp6v1f and Atp6v1h and Atp6v1c1 and Atp6v1a and Atp6v1e2 and Atp6v1g1 and Atp6v1b2) or (Atp6v1d and Atp6v1f and Atp6v1g3 and Atp6v1c2 and Atp6v1e2 and Atp6v1h and Atp6v1a and Atp6v1b2) or (Atp6v1d and Atp6v1f and Atp6v1c1 and Atp6v1b1 and Atp6v1a and Atp6v1e2 and Atp6v1h and Atp6v1g1) or (Atp6v1d and Atp6v1f and Atp6v1e1 and Atp6v1c1 and Atp6v1b1 and Atp6v1a and Atp6v1h and Atp6v1g1) or (Atp6v1d and Atp6v1h and Atp6v1f and Atp6v1g2 and Atp6v1e1 and Atp6v1c2 and Atp6v1b1 and Atp6v1a) or (Atp6v1d and Atp6v1f and Atp6v1c2 and Atp6v1b1 and Atp6v1a and Atp6v1e2 and Atp6v1h and Atp6v1g1) or (Atp6v1d and Atp6v1f and Atp6v1g3 and Atp6v1e1 and Atp6v1c2 and Atp6v1b1 and Atp6v1a and Atp6v1h) or (Atp6v1d and Atp6v1f and Atp6v1g2 and Atp6v1b1 and Atp6v1e1 and Atp6v1a and Atp6v1h and Atp6v1c1) or (Atp6v1d and Atp6v1h and Atp6v1f and Atp6v1e1 and Atp6v1g2 and Atp6v1a and Atp6v1c1 and Atp6v1b2) or (Atp6v1d and Atp6v1h and Atp6v1f and Atp6v1b1 and Atp6v1e2 and Atp6v1g3 and Atp6v1a and Atp6v1c1) or (Atp6v1d and Atp6v1f and Atp6v1g2 and Atp6v1a and Atp6v1e2 and Atp6v1h and Atp6v1c1 and Atp6v1b2) or (Atp6v1d and Atp6v1h and Atp6v1f and Atp6v1c2 and Atp6v1b1 and Atp6v1e2 and Atp6v1g3 and Atp6v1a) or (Atp6v1d and Atp6v1h and Atp6v1f and Atp6v1g3 and Atp6v1b1 and Atp6v1e2 and Atp6v1a and Atp6v1c1) or (Atp6v1d and Atp6v1f and Atp6v1a and Atp6v1e2 and Atp6v1h and Atp6v1g3 and Atp6v1c1 and Atp6v1b2) or (Atp6v1d and Atp6v1f and Atp6v1g2 and Atp6v1c1 and Atp6v1b1 and Atp6v1a and Atp6v1e2 and Atp6v1h) or (Atp6v1d and Atp6v1h and Atp6v1f and Atp6v1e1 and Atp6v1c2 and Atp6v1b1 and Atp6v1a and Atp6v1g3) or (Atp6v1d and Atp6v1h and Atp6v1f and Atp6v1e1 and Atp6v1b1 and Atp6v1a and Atp6v1g1 and Atp6v1c1) or (Atp6v1d and Atp6v1h and Atp6v1f and Atp6v1e1 and Atp6v1a and Atp6v1g3 and Atp6v1c1 and Atp6v1b2) or (Atp6v1d and Atp6v1f and Atp6v1h and Atp6v1e1 and Atp6v1c2 and Atp6v1b1 and Atp6v1a and Atp6v1g1) or (Atp6v1d and Atp6v1f and Atp6v1b1 and Atp6v1a and Atp6v1e2 and Atp6v1h and Atp6v1g3 and Atp6v1c1) or (Atp6v1d and Atp6v1f and Atp6v1c2 and Atp6v1b1 and Atp6v1a and Atp6v1e2 and Atp6v1h and Atp6v1g3) or (Atp6v1d and Atp6v1h and Atp6v1f and Atp6v1g3 and Atp6v1e1 and Atp6v1c1 and Atp6v1b1 and Atp6v1a) or (Atp6v1d and Atp6v1f and Atp6v1g2 and Atp6v1b1 and Atp6v1e1 and Atp6v1c1 and Atp6v1a and Atp6v1h) or (Atp6v1d and Atp6v1h and Atp6v1f and Atp6v1g2 and Atp6v1e1 and Atp6v1c2 and Atp6v1a and Atp6v1b2) or (Atp6v1d and Atp6v1f and Atp6v1b1 and Atp6v1g3 and Atp6v1h and Atp6v1e1 and Atp6v1c1 and Atp6v1a)) | -
BiGGRxn76 | hyaluronan [cytosol] <-> hyaluronan [lysosome] | several | - | Hyal2 or Hyal1 or Hyal3 or Hyal4 or Cemip2 or LOC100759710 or LOC100759996 or LOC100760289 or Cemip or LOC100764094 or LOC100767253 or LOC103158809 | -
choline phosphate intracellular transport | choline phosphate c5h13no4p [cytosol] <-> choline phosphate c5h13no4p [lysosome] | several | - | - | -
CoA transport in lysosome via diffusion | coenzyme a [cytosol] <-> coenzyme a [lysosome] | several | - | - | -
Intracellular Transport of Cervonic Acid, C22:6 N-3 | cervonic acid, c22:6 n-3 [lysosome] <-> cervonic acid, c22:6 n-3 [cytosol] | several | - | - | -
chondroitin sulfate A transport, extracellular to lysosome | chondroitin sulfate a (galnac4s-glca) proteoglycan [extracellular space] -> chondroitin sulfate a (galnac4s-glca) proteoglycan [lysosome] | several | - | - | -
chondroitin sulfate B transport, extracellular to lysosome | chondroitin sulfate b / dermatan sulfate (idoa2s-galnac4s) proteoglycan [extracellular space] -> chondroitin sulfate b / dermatan sulfate (idoa2s-galnac4s) proteoglycan [lysosome] | several | - | - | -
chondroitin sulfate C transport, extracellular to lysosome | chondroitin sulfate c (galnac6s-glca) proteoglycan [extracellular space] -> chondroitin sulfate c (galnac6s-glca) proteoglycan [lysosome] | several | - | - | -
chondroitin sulfate D transport, extracellular to lysosome | chondroitin sulfate d (glcnac6s-glca2s) proteoglycan [extracellular space] -> chondroitin sulfate d (glcnac6s-glca2s) proteoglycan [lysosome] | several | - | - | -
chondroitin sulfate E transport, extracellular to lysosome | chondroitin sulfate e (galnac4,6dis-glca) proteoglycan [extracellular space] -> chondroitin sulfate e (galnac4,6dis-glca) proteoglycan [lysosome] | several | - | - | -
DDRxns183 | maltotriose c18h32o16 [lysosome] <-> maltotriose c18h32o16 [extracellular space] | several | - | - | -
dihydrofolate reversible lysosomal transport | 7,8-dihydrofolate [cytosol] <-> 7,8-dihydrofolate [lysosome] | several | - | - | -
digalside hs intracellular transport | digalactosylceramide [cytosol] <-> digalactosylceramide [lysosome] | several | - | - | -
L-fucose efflux from lysosome | l-fucose [lysosome] -> l-fucose [cytosol] | several | - | - | -
galactose efflux from lysosome | d-galactose [lysosome] -> d-galactose [cytosol] | several | - | - | -
glucose efflux from lysosome | d-glucose [lysosome] -> d-glucose [cytosol] | several | - | - | -
glucuronate transport, lysososme | proton [cytosol] + d-glucuronate [cytosol] <-> proton [lysosome] + d-glucuronate [lysosome] | several | - | Slc17a5 | -
Glutamate transport, lysosomal | l-glutamate(1-) [lysosome] -> l-glutamate(1-) [cytosol] | several | - | - | -
Ganglioside Gm1 Endocytosis | ganglioside gm1 [extracellular space] -> ganglioside gm1 [lysosome] | several | - | - | -
guanosine facilated transport from lysosome | guanosine [lysosome] <-> guanosine [cytosol] | several | - | Slc29a3 | -
H2O transport, lysosomal | h2o [cytosol] <-> h2o [lysosome] | several | - | - | -
heparan sulfate transport, extracellular to lysosome | heparan sulfate proteoglycan [extracellular space] -> heparan sulfate proteoglycan [lysosome] | several | - | - | -
iduronate transport into lysososme | proton [cytosol] + l-iduronate [cytosol] <-> proton [lysosome] + l-iduronate [lysosome] | several | - | Slc17a5 | -
keratan sulfate II (core 2) transport, extracellular to lysosome | keratan sulfate ii (core 2-linked) [extracellular space] -> keratan sulfate ii (core 2-linked) [lysosome] | several | - | - | -
keratan sulfate II (core 4) transport, extracellular to lysosome | keratan sulfate ii (core 4-linked) [extracellular space] -> keratan sulfate ii (core 4-linked) [lysosome] | several | - | - | -
keratan sulfate I transport, extracellular to lysosome | keratan sulfate i [extracellular space] -> keratan sulfate i [lysosome] | several | - | - | -
lactose transport from cytosol to lysosome (via autophagocytosis) | lactose [cytosol] -> lactose [lysosome] | several | - | - | -
mannose efflux from lysosome | d-mannose [lysosome] -> d-mannose [cytosol] | several | - | - | -
n2m2nmasn transport, extracellular to lysosome | n-acetyl-beta-d-glucosaminyl-1,2-alpha-d-mannosyl-1,3-(n-acetyl-beta-d-glucosaminyl-1,2-alpha-d-mannosyl-1,6)-(n-acetyl-beta-d-glucosaminyl-1,4)-beta-d-mannosyl-1,4-n-acetyl-beta-d-glucosaminyl-r [extracellular space] -> n-acetyl-beta-d-glucosaminyl-1,2-alpha-d-mannosyl-1,3-(n-acetyl-beta-d-glucosaminyl-1,2-alpha-d-mannosyl-1,6)-(n-acetyl-beta-d-glucosaminyl-1,4)-beta-d-mannosyl-1,4-n-acetyl-beta-d-glucosaminyl-r [lysosome] | several | - | - | -
fatty acid intracellular transport | rtotal c [cytosol] <-> rtotal c [lysosome] | several | - | - | -
s2l2n2m2masn transport, extracellular to lysosome | de-fuc form of pa6 [extracellular space] -> de-fuc form of pa6 [lysosome] | several | - | - | -
sphingosine intracellular transport | sphingosine cytosol [cytosol] <-> sphingosine cytosol [lysosome] | several | - | - | -
sphingomyelin intracellular transport | sphingomyelin betaine [cytosol] <-> sphingomyelin betaine [lysosome] | several | - | - | -
SameRxns055 | alpha-Cehc [lysosome] <-> alpha-Cehc [extracellular space] | several | - | - | -
SameRxns057 | gama-carboxyethyl-hydroxychroman [lysosome] <-> gama-carboxyethyl-hydroxychroman [extracellular space] | several | - | - | -
SameRxns059 | alpha-cehc-glucuronide [lysosome] <-> alpha-cehc-glucuronide [extracellular space] | several | - | - | -
SameRxns061 | gama-cehc-glucuronide [lysosome] <-> gama-cehc-glucuronide [extracellular space] | several | - | - | -
SameRxns112 | amp c10h12n5o7p [lysosome] <-> amp c10h12n5o7p [cytosol] | several | - | - | -
SameRxns113 | deoxyguanosine [lysosome] <-> deoxyguanosine [cytosol] | several | - | - | -
SameRxns114 | DGMP [lysosome] <-> dgmp c10h12n5o7p [cytosol] | several | - | - | -
SameRxns115 | gmp c10h12n5o8p [lysosome] <-> gmp c10h12n5o8p [cytosol] | several | - | - | -
SameRxns116 | 2-deoxyadenosine [lysosome] <-> deoxyadenosine [cytosol] | several | - | - | -
SameRxns119 | ump c9h11n2o9p [lysosome] <-> ump c9h11n2o9p [cytosol] | several | - | - | -
SameRxns120 | 2'-deoxycytidine [lysosome] <-> deoxycytidine [cytosol] | several | - | - | -
SameRxns121 | dtmp c10h13n2o8p [lysosome] <-> dtmp c10h13n2o8p [cytosol] | several | - | - | -
SameRxns130 | sulfate [cytosol] <-> sulfate [lysosome] | several | - | - | -
5,6,7,8-Tetrahydrofolate transport, diffusion, lysosomal | 5,6,7,8-tetrahydrofolate [cytosol] <-> 5,6,7,8-tetrahydrofolate [lysosome] | several | - | - | -
thymidine facilated transport from lysosome | thymidine c10h14n2o5 [lysosome] <-> thymidine c10h14n2o5 [cytosol] | several | - | Slc29a3 | -
Intracellular Transport of Timnodonic Acid | 5,8,11,14,17-eicosapentenoic acid [lysosome] <-> 5,8,11,14,17-eicosapentenoic acid [cytosol] | several | - | - | -
Uridine facilated transport from lysosome | uridine [lysosome] <-> uridine [cytosol] | several | - | Slc29a3 | -
Intracellular Transport of 1-Gamma-Linolenoyl-Cholesterol, Cholesterol-Ester (18:3, Delta 6, 9, 12) | 1-gamma-linolenoyl-cholesterol, cholesterol-ester (18:3, delta 6, 9, 12) [cytosol] <-> 1-gamma-linolenoyl-cholesterol, cholesterol-ester (18:3, delta 6, 9, 12) [lysosome] | several | - | - | -
Intracellular Transport of 1-Timnodnoyl-Cholesterol, Cholesterol-Ester (20:5, Delta 5, 8, 11, 14, 17) | 1-timnodnoyl-cholesterol, cholesterol-ester (20:5, delta 5,8,11,14,17) [cytosol] <-> 1-timnodnoyl-cholesterol, cholesterol-ester (20:5, delta 5,8,11,14,17) [lysosome] | several | - | - | -
Intracellular Transport of Cholesteryl Docosahexanoate, Cholesterol-Ester (22:6, Delta 4, 7, 10, 13, 16, 19) | cholesteryl docosahexanoate, cholesterol-ester (22:6, delta 4,7,10,13,16,19) [cytosol] <-> cholesteryl docosahexanoate, cholesterol-ester (22:6, delta 4,7,10,13,16,19) [lysosome] | several | - | - | -
Facilitated diffusion | phosphate [lysosome] -> phosphate [cytosol] | several | - | - | -
Vesicular transport | gamma-linolenic acid [lysosome] -> gamma-linolenic acid [endoplasmic reticulum] | several | - | - | -
Xylose efflux from lysosome | aldehydo-d-xylose [lysosome] -> aldehydo-d-xylose [cytosol] | several | - | - | -
dCMP transport to lysosol | dcmp c9h12n3o7p [cytosol] <-> DCMP [lysosome] | several | - | - | -
Transport of Dephospho Coenzyme A via Diffusion, Lysosomal | dephospho coenzyme a [lysosome] <-> dephospho-coa [cytosol] | several | - | - | -
HMR_8491 | damp c10h12n5o6p [cytosol] <-> damp(2-) [lysosome] | several | - | - | -
Transport of Gd1B | gd1b [cytosol] <-> gd1b [lysosome] | several | - | - | -
Adenosine 3', 5'-Bisphosphate Lysosome Transport | adenosine 3',5'-bismonophosphate [lysosome] -> adenosine 3',5'-bismonophosphate [cytosol] | several | - | - | -

Genes: Slc17a5, Slc29a3, Atp6v0a4, Atp6v0b, Atp6v0c, Atp6v0e1, Atp6v0d2, Atp6v0d1, Atp6v0a1, Tcirg1, Atp6v0a2, Atp6v1d, Atp6v1f, Atp6v1e1, Atp6v1c2, Atp6v1a, Atp6v1h, Atp6v1g1, Atp6v1b2, Atp6v1g3, Atp6v1b1, Atp6v1e2, Atp6v1g2, Atp6v1c1, Hyal2, Hyal1, Hyal3, Hyal4, Cemip2, LOC100759710, LOC100759996, LOC100760289, Cemip, LOC100764094, LOC100767253, LOC103158809